Lysine metabolism in Acinetobacter baumannii AB 1650 8
Subsystem of AGORA2 Acinetobacter baumannii AB 1650 8, a genome-scale metabolic model of Acinetobacter baumannii AB 1650 8, version 2.01. It holds 10 reactions and 15 genes.

1. 4-hydroxy-tetrahydrodipicolinate synthase (4HTHDS)
   L-Aspartate 4-semialdehyde + Pyruvate <=> 4-hydroxy-tetrahydrodipicolinate + Water + proton  (cytosol)
   Genes: 1221250.3.1656.peg or 1221250.3.2291.peg or 1221250.3.3446.peg

2. 4-hydroxy-tetrahydrodipicolinate reductase (4HTHDR)
   4-hydroxy-tetrahydrodipicolinate + proton + Nicotinamide adenine dinucleotide - reduced <=> Water + Nicotinamide adenine dinucleotide + 2,3,4,5-Tetrahydrodipicolinate  (cytosol)
   Genes: 1221250.3.2341.peg

3. tetrahydrodipicolinate succinylase (THDPS), EC 2.3.1.117
   Water + Succinyl-CoA + 2,3,4,5-Tetrahydrodipicolinate => Coenzyme A + N-Succinyl-2-L-amino-6-oxoheptanedioate  (cytosol)
   Genes: 1221250.3.409.peg

4. succinyldiaminopimelate transaminase (SDPTA), EC 2.6.1.17
   2-Oxoglutarate + N-Succinyl-LL-2,6-diaminoheptanedioate <=> L-glutamate + N-Succinyl-2-L-amino-6-oxoheptanedioate  (cytosol)
   Genes: 1221250.3.916_9.peg

5. Acetyl-L,L-diaminopimelate aminotransferase (ACEDIPIT), EC 2.6.1.-
   2-Oxoglutarate + N6-Acetyl-LL-2,6-diaminoheptanedioate <=> N Acetyl L 2 amino 6 oxopimelate + L-glutamate  (cytosol)
   Genes: 1221250.3.3347.peg or 1221250.3.393.peg

6. N-acetyl-L,L-diaminopimelate deacetylase (DAPDA), EC 3.5.1.47
   Water + N6-Acetyl-LL-2,6-diaminoheptanedioate <=> LL-2,6-Diaminoheptanedioate + Acetate  (cytosol)
   Genes: 1221250.3.349_17.peg

7. diaminopimelate epimerase (DAPE), EC 5.1.1.7
   LL-2,6-Diaminoheptanedioate <=> meso-2,6-Diaminoheptanedioate  (cytosol)
   Genes: B746_RS0101820

8. diaminopimelate decarboxylase (DAPDC), EC 4.1.1.20
   meso-2,6-Diaminoheptanedioate + proton => Carbon dioxide + L-lysine  (cytosol)
   Genes: 1221250.3.251_22.peg or 1221250.3.788_21.peg or 1221250.3.985_22.peg

9. Lysine 2,3-aminomutase (EC 5.4.3.2) (LYSAM)
   L-lysine <=> (3S)-3,6-Diaminohexanoate  (cytosol)
   Genes: B746_RS0116215

10. succinyl-diaminopimelate desuccinylase (SDPDS), EC 3.5.1.18
   Water + N-Succinyl-LL-2,6-diaminoheptanedioate => LL-2,6-Diaminoheptanedioate + Succinate  (cytosol)
   Genes: 1221250.3.817.peg

Genes: 1221250.3.2341.peg, 1221250.3.1656.peg, 1221250.3.2291.peg, 1221250.3.3446.peg, 1221250.3.3347.peg, 1221250.3.393.peg, 1221250.3.349_17.peg, 1221250.3.251_22.peg, 1221250.3.788_21.peg, 1221250.3.985_22.peg, B746_RS0101820, B746_RS0116215, 1221250.3.817.peg, 1221250.3.916_9.peg, 1221250.3.409.peg